A KEGG organism pathway
Organism: Yersinia pestis Harbin 35 (biovar Medievalis) (Prokaryotes > Bacteria > Enterobacteria > Yersinia)
Derived from the reference map by orthology, which does not show that the pathway is active here.

Reaction sequence 1 (genes listed for only part of it):
(1) L-Histidine <=> D-Histidine. Reaction R12313. No gene is listed for this step.
(2) D-Histidine => (2S)-2-Amino-4-{[(1R)-1-carboxy-2-(1H-imidazol-4-yl)ethyl]amino}butanoate. S-Adenosyl-L-methionine + D-Histidine <=> (2S)-2-Amino-4-{[(1R)-1-carboxy-2-(1H-imidazol-4-yl)ethyl]amino}butanoate + 5'-Methylthioadenosine (R12341, EC 2.5.1.152). Catalysed by histidine 2-aminobutanoyltransferase: YPC_2841.
(3) (2S)-2-Amino-4-{[(1R)-1-carboxy-2-(1H-imidazol-4-yl)ethyl]amino}butanoate => Staphylopine. Staphylopine + NADP+ + H2O <=> (2S)-2-Amino-4-{[(1R)-1-carboxy-2-(1H-imidazol-4-yl)ethyl]amino}butanoate + Pyruvate + NADPH + H+ (R12237, EC 1.5.1.52). Catalysed by staphylopine/pseudopaline/yersinopine dehydrogenase: YPC_2840.

Further reactions:
  L-Arginine <=> D-Arginine (R00567, EC 5.1.1.10). Catalysed by amino-acid racemase: YPC_1511; amino-acid racemase: YPC_1795.
  L-Alanine <=> D-Alanine (R00401, EC 5.1.1.1). Catalysed by alanine racemase: alr (YPC_0683).
  D-Alanine => D-Alanyl-D-alanine. ATP + 2 D-Alanine <=> ADP + Orthophosphate + D-Alanyl-D-alanine (R01150, EC 6.3.2.4). Catalysed by D-alanine-D-alanine ligase: ddlB (YPC_4069).
  L-Glutamine <=> D-Glutamine (R00579, EC 5.1.1.10). Catalysed by amino-acid racemase: YPC_1511; amino-acid racemase: YPC_1795.
  D-Glutamine => D-Glutamate. D-Glutamine + H2O <=> D-Glutamate + Ammonia (R01579, EC 3.5.1.2). Catalysed by glutaminase: YPC_0850.
  D-Glutamate => UDP-N-acetylmuramoyl-L-alanyl-D-glutamate. ATP + UDP-N-acetylmuramoyl-L-alanine + D-Glutamate <=> ADP + Orthophosphate + UDP-N-acetylmuramoyl-L-alanyl-D-glutamate (R02783, EC 6.3.2.9). Catalysed by UDP-N-acetylmuramoylalanine--D-glutamate ligase: murD (YPC_4065).
  N-Acetyl-D-glutamate <=> N-Acetyl-L-glutamate (R13097, EC 5.1.1.25). Catalysed by L-Ala-D/L-Glu epimerase / N-acetyl-D-glutamate racemase: YPC_1971.
  L-Glutamate <=> D-Glutamate (R00260, EC 5.1.1.3). Catalysed by glutamate racemase: murI (YPC_0306).
  L-Serine <=> D-Serine (R00589, EC 5.1.1.10). Catalysed by amino-acid racemase: YPC_1511; amino-acid racemase: YPC_1795.
  L-Ornithine <=> D-Ornithine (R00672, EC 5.1.1.10). Catalysed by amino-acid racemase: YPC_1511; amino-acid racemase: YPC_1795.
  D-Phenylalanine => Phenylpyruvate. D-Phenylalanine + H2O + Quinone <=> Phenylpyruvate + Ammonia + Hydroquinone (R01374, EC 1.4.5.1). Catalysed by D-amino-acid dehydrogenase: dadA (YPC_2167).
  L-Cysteine <=> D-Cysteine (R00903, EC 5.1.1.10). Catalysed by amino-acid racemase: YPC_1511; amino-acid racemase: YPC_1795.
  D-Cysteine => Pyruvate. D-Cysteine + H2O <=> Hydrogen sulfide + Ammonia + Pyruvate (R01874, EC 4.4.1.15). Catalysed by D-cysteine desulfhydrase: dcyD (YPC_2419).
  LL-2,6-Diaminoheptanedioate <=> meso-2,6-Diaminoheptanedioate (R02735, EC 5.1.1.7). Catalysed by diaminopimelate epimerase: dapF (YPC_0386).
  meso-2,6-Diaminoheptanedioate => L-Lysine. meso-2,6-Diaminoheptanedioate <=> L-Lysine + CO2 (R00451, EC 4.1.1.20). Catalysed by diaminopimelate decarboxylase: lysA (YPC_1027).
  L-Lysine <=> D-Lysine (R00460, EC 5.1.1.10). Catalysed by amino-acid racemase: YPC_1511; amino-acid racemase: YPC_1795.
  Pseudopaline + NADP+ + H2O <=> N-[(3S)-3-Amino-3-carboxypropyl]-L-histidine + 2-Oxoglutarate + NADPH + H+ (R13703). Catalysed by staphylopine/pseudopaline/yersinopine dehydrogenase: YPC_2840.

Name of this pathway: D-Amino acid metabolism - Yersinia pestis Harbin 35 (biovar Medievalis)
KEGG pathway yph00470
Class: Metabolism > Metabolism of other amino acids
